Aminosugar metabolism in Citrobacter koseri ATCC BAA-895
Subsystem of AGORA 1.03 Citrobacter koseri ATCC BAA-895, a genome-scale metabolic model of Citrobacter koseri ATCC BAA-895. It holds 15 reactions and 12 genes.

reaction | equation | compartment | EC | gene rule | PMID
ACGAMK: N-Acetylglucosamine Kinase | N-acetyl-D-glucosamine + ATP => N-acetyl-D-glucosamine 6-phosphate(2-) + ADP + H+ | cytosol | 2.7.1.59 | - | -
AGDC: N-Acetylglucosamine-6-Phosphate Deacetylase | N-acetyl-D-glucosamine 6-phosphate(2-) + H2O => acetate + D-Glucosamine 6-phosphate | cytosol | 3.5.1.25 | 6666666.58943.peg.2135 | -
G6PDA: Glucosamine-6-Phosphate Deaminase | D-Glucosamine 6-phosphate + H2O => D-Fructose 6-phosphate + Ammonium | cytosol | 3.5.99.6 | 6666666.58943.peg.2134 | -
GF6PTA: Glutamine-Fructose-6-Phosphate Transaminase | D-Fructose 6-phosphate + L-glutamine => D-Glucosamine 6-phosphate + L-glutamate(1-) | cytosol | 2.6.1.16 | 6666666.58943.peg.59 | -
AMANAPEr: N-acetylmannosamine 6-phosphate epimerase | N-acetyl-D-mannosamine 6-phosphate(2-) <=> N-acetyl-D-glucosamine 6-phosphate(2-) | cytosol | 5.1.3.9 | 6666666.58943.peg.3980 | -
ACNML: N-Acetylneuraminate lyase | N-acetylneuraminate => N-acetyl-D-mannosamine + pyruvate | cytosol | 4.1.3.3 | 6666666.58943.peg.3982 | -
AMANK: N-Acetyl-D-Mannosamine Kinase | N-acetyl-D-mannosamine + ATP => N-acetyl-D-mannosamine 6-phosphate(2-) + ADP + H+ | cytosol | 2.7.1.60 | 6666666.58943.peg.3979 | -
UAG2EMA: UDP-N-acetyl-D-glucosamine 2-epimerase (Hydrolysis) | H2O + UDP-N-acetyl-alpha-D-glucosamine(2-) <=> N-acetyl-D-mannosamine + H+ + UDP | cytosol | 3.2.1.183, 5.1.3.14, 5.1.3.7 | 6666666.58943.peg.109 | -
HEX10: Hexokinase (D-Glucosamine:ATP) | ATP + D-Glucosamine => ADP + D-Glucosamine 6-phosphate + H+ | cytosol | 2.7.1.1, 2.7.1.8 | - | -
UAGDP: UDP-N-Acetylglucosamine Diphosphorylase | N-Acetyl-D-glucosamine 1-phosphate + H+ + UTP => Diphosphate + UDP-N-acetyl-alpha-D-glucosamine(2-) | cytosol | 2.7.7.23 | 6666666.58943.peg.60 | -
UAG2E: UDP-N-acetylglucosamine 2-epimerase | UDP-N-acetyl-alpha-D-glucosamine(2-) <=> UDP-N-acetyl-D-mannosamine | cytosol | 5.1.3.14 | 6666666.58943.peg.109 | -
UAG4E: UDP-N-Acetylglucosamine 4-Epimerase | UDP-N-acetyl-alpha-D-glucosamine(2-) <=> UDP-N-acetyl-D-galactosamine(2-) | cytosol | 5.1.3.2, 5.1.3.7 | 6666666.58943.peg.2046 or 6666666.58943.peg.2046 | -
UAGAAT: UDP-N-acetylglucosamine acyltransferase | (R)-3-Hydroxytetradecanoyl-[acyl-carrier protein] + UDP-N-acetyl-alpha-D-glucosamine(2-) <=> acyl carrier protein + UDP-3-O-(3-hydroxytetradecanoyl)-N-acetylglucosamine | cytosol | 2.3.1.129 | 6666666.58943.peg.2743 | -
UAGCVT_r: UDP-N-acetylglucosamine 1-carboxyvinyltransferase (EC 2.5.1.7) | Phosphoenolpyruvate + UDP-N-acetyl-alpha-D-glucosamine(2-) <=> phosphate + UDP-N-acetyl-3-O-(1-carboxyvinyl)-D-glucosamine | cytosol | 2.5.1.7 | 6666666.58943.peg.3952 | -
UDPGALM: UDPgalactopyranose mutase | UDP-D-galactose(2-) => UDP-D-galacto-1,4-furanose | cytosol | 5.4.99.9 | 6666666.58943.peg.658 | -